Lactobacillus amylovorus CAG:719 (Tjmoutinho/Lactobacillus): Reactions with no subsystem (part 1 of 2)
Organism: Lactobacillus amylovorus CAG:719
256 reactions and 186 genes.

reaction | equation | compartment | EC | gene rule | PMID
rxn00390_c: N-Acyl-L-aspartate amidohydrolase | H2O + N-Acyl-L-aspartate ⇌ L-Aspartate + Carboxylic acid | cytosol | 3.5.1.15 | 1263084_._3_._peg_._1225 or 1263084_._3_._peg_._1226 or 1263084_._3_._peg_._1317 | -
rxn12637_c: aminopeptidase | H2O + gly-asp-L ⇌ Glycine + L-Aspartate | cytosol | 3.4.13.18 | 1263084_._3_._peg_._939 or 1263084_._3_._peg_._816 | -
rxn12846_c: Gly-Phe aminopeptidase | H2O + Gly-Phe ⇌ Glycine + L-Phenylalanine | cytosol | 3.4.11.2 | 1263084_._3_._peg_._939 or 1263084_._3_._peg_._816 | -
rxn12641_c: aminopeptidase | H2O + L-alanylglycine ⇌ Glycine + L-Alanine | cytosol | 3.4.13.18 | 1263084_._3_._peg_._939 or 1263084_._3_._peg_._816 | -
rxn12847_c: Gly-Try aminopeptidase | H2O + Gly-Tyr ⇌ Glycine + L-Tyrosine | cytosol | 3.4.11.2 | 1263084_._3_._peg_._939 or 1263084_._3_._peg_._816 | -
rxn12646_c: aminopeptidase | H2O + Gly-Gln ⇌ Glycine + L-Glutamine | cytosol | 3.4.13.18 | 1263084_._3_._peg_._939 or 1263084_._3_._peg_._816 | -
rxn12844_c: Gly-Cys aminopeptidase | H2O + Gly-Cys ⇌ Glycine + L-Cysteine | cytosol | 3.4.11.2 | 1263084_._3_._peg_._939 or 1263084_._3_._peg_._816 | -
rxn12634_c: methionyl aminopeptidase | H2O + gly-glu-L ⇌ L-Glutamate + Glycine | cytosol | - | 1263084_._3_._peg_._939 or 1263084_._3_._peg_._816 | -
rxn01210_c: 10-Formyltetrahydrofolate:L-glutamate ligase (ADP-forming) | ATP + L-Glutamate + 10-Formyltetrahydrofolate → ADP + Phosphate + H+ + 10-Formyl-THF-L-glutamate | cytosol | 6.3.2.12, 6.3.2.17 | 1263084_._3_._peg_._190 and 1263084_._3_._peg_._190 | -
rxn12640_c: methionyl aminopeptidase | H2O + ala-L-glu-L ⇌ L-Glutamate + L-Alanine | cytosol | - | 1263084_._3_._peg_._939 or 1263084_._3_._peg_._816 | -
rxn02339_c: 4-Hydroxy-L-glutamate:2-oxoglutarate aminotransferase | 2-Oxoglutarate + 4-Hydroxy-L-glutamate ⇌ L-Glutamate + 4-Hydroxy-2-oxoglutarate | cytosol | 2.6.1.23 | 1263084_._3_._peg_._1520 | -
rxn00181_c: ATP:L-glutamate 1-phosphotransferase | ATP + L-Glutamate + H+ ⇌ ADP + L-Glutamyl 1-phosphate | cytosol | 2.7.2.13 | 1263084_._3_._peg_._388 | -
bio1: GramPositiveBiomass auto biomass | 41.2914 ATP + 0.00793966 NAD + 0.00793966 NADP + 0.00793966 CoA + 0.00793966 FAD + 0.00793966 Pyridoxal phosphate + 0.00793966 S-Adenosyl-L-methionine + 0.261005 L-Glutamate + 0.00793966 Heme + 0.00793966 Mn2+ + 0.409331 Glycine + 0.00793966 Zn2+ + 0.267561 L-Alanine + 0.0424026 GTP + 0.323695 L-Lysine + 0.148326 L-Aspartate + 0.00793966 GSH + 0.00793966 Sulfate + 0.193398 L-Arginine + 0.0261242 CTP + 0.261005 L-Glutamine + 0.216753 L-Serine + 0.00793966 TPP + 0.00793966 Cu2+ + 0.113498 L-Methionine + 0.0282247 UTP + 0.00793966 Ca2+ + 0.0544956 L-Tryptophan + 0.176189 L-Phenylalanine + 41.257 H+ + 0.11104 L-Tyrosine + 0.056954 L-Cysteine + 0.00793966 Tetrahydrofolate + 0.00793966 Cl- + 0.34746 L-Leucine + 0.0166555 dATP + 0.00793966 Putrescine + 0.0819482 L-Histidine + 0.161028 L-Proline + 0.148326 L-Asparagine + 0.00793966 Co2+ + 0.307716 L-Valine + 0.186842 L-Threonine + 0.00793966 Calomide + 0.00793966 10-Formyltetrahydrofolate + 0.00793966 K+ + 0.00793966 Riboflavin + 0.0102212 dGTP + 0.00793966 Mg + 0.00793966 Spermidine + 0.270429 L-Isoleucine + 0.00793966 5-Methyltetrahydrofolate + 0.0102212 dCTP + 0.0166555 TTP + 0.00793966 Siroheme + 0.00180606 Bactoprenyl diphosphate + 0.00793966 Fe2+ + 0.00793966 fe3 + 0.00180606 tcam + 0.00793966 ACP + 0.00793966 2-Demethylmenaquinone 8 + 0.00793966 Menaquinone 8 + 0.00858713 phosphatidylethanolamine dioctadecanoyl + 0.00858713 Phosphatidylglycerol dioctadecanoyl + 0.00793966 Ubiquinone-8 + 0.00180606 Peptidoglycan polymer (n subunits) + 0.00180606 glycerol teichoic acid (n=45), linked, unsubstituted + 0.00180606 glycerol teichoic acid (n=45), linked, D-ala substituted + 0.00180606 glycerol teichoic acid (n=45), linked, glucose substituted + 0.00858713 Diisoheptadecanoylphosphatidylethanolamine + 0.00858713 Dianteisoheptadecanoylphosphatidylethanolamine + 0.00858713 Diisoheptadecanoylphosphatidylglycerol + 0.00858713 Dianteisoheptadecanoylphosphatidylglycerol + 0.00180606 Stearoyllipoteichoic acid (n=24), linked, unsubstituted + 0.00180606 Isoheptadecanoyllipoteichoic acid (n=24), linked, unsubstituted + 0.00180606 Anteisoheptadecanoyllipoteichoic acid (n=24), linked, unsubstituted + 0.00180606 Stearoyllipoteichoic acid (n=24), linked, glucose substituted + 0.00180606 Isoheptadecanoyllipoteichoic acid (n=24), linked, glucose substituted + 0.00180606 Anteisoheptadecanoyllipoteichoic acid (n=24), linked, glucose substituted + 0.00180606 Stearoyllipoteichoic acid (n=24), linked, N-acetyl-D-glucosamine + 0.00180606 Isoheptadecanoyllipoteichoic acid (n=24), linked, N-acetyl-D-glucosamine + 0.00180606 Anteisoheptadecanoyllipoteichoic acid (n=24), linked, N-acetyl-D-glucosamine + 0.00180606 Stearoyllipoteichoic acid (n=24), linked, D-alanine substituted + 0.00180606 Isoheptadecanoyllipoteichoic acid (n=24), linked, D-alanine substituted + 0.00180606 Anteisoheptadecanoyllipoteichoic acid (n=24), linked, D-alanine substituted + 0.00858713 Stearoylcardiolipin (B. subtilis) + 0.00858713 Isoheptadecanoylcardiolipin (B. subtilis) + 0.00858713 Anteisoheptadecanoylcardiolipin (B. subtilis) + Protein biosynthesis + DNA replication + RNA transcription → 45.354 H2O + 41.257 ADP + 41.2491 Phosphate + 0.1849 PPi + 0.00793966 Dimethylbenzimidazole + 0.00793966 Cobinamide + Biomass + 0.00793966 apo-ACP + 0.00722423 Peptidoglycan polymer (n-1 subunits) | cytosol | - | - | -
rxn10199_c: Peptidoglycan subunit synthesis | Undecaprenyl-diphospho-N-acetylmuramoyl--N-acetylglucosamine-L-ala-D-glu-meso-2-6-diaminopimeloyl-D-ala-D-ala + Peptidoglycan polymer (n-1 subunits) ⇌ Bactoprenyl diphosphate + Peptidoglycan polymer (n subunits) | cytosol | - | 1263084_._3_._peg_._4 or 1263084_._3_._peg_._5 or 1263084_._3_._peg_._719 | -
rxn10195_c: Teichoic acid (glucose substituted) export | Prenol-45n teichoic acid-glucose substituted + Peptidoglycan polymer (n-1 subunits) → H+ + Undecaprenylphosphate + glycerol teichoic acid (n=45), linked, glucose substituted | cytosol | 3.6.3.40 | - | -
rxn10196_c: Teichoic acid (D-alanine substituted) export | Prenol-45n teichoic acid-alanine substituted + Peptidoglycan polymer (n-1 subunits) → H+ + Undecaprenylphosphate + glycerol teichoic acid (n=45), linked, D-ala substituted | cytosol | 3.6.3.40 | - | -
rxn10194_c: Teichoic acid (unsubstituted) export | Prenol-45n teichoic acid + Peptidoglycan polymer (n-1 subunits) → H+ + Undecaprenylphosphate + glycerol teichoic acid (n=45), linked, unsubstituted | cytosol | 3.6.3.40 | - | -
rxn12644_c: methionyl aminopeptidase | H2O + ala-L-Thr-L ⇌ L-Alanine + L-Threonine | cytosol | - | 1263084_._3_._peg_._939 or 1263084_._3_._peg_._816 | -
rxn12639_c: aminopeptidase | H2O + Ala-Gln ⇌ L-Alanine + L-Glutamine | cytosol | 3.4.13.18 | 1263084_._3_._peg_._939 or 1263084_._3_._peg_._816 | -
rxn12633_c: aminopeptidase | H2O + ala-L-asp-L ⇌ L-Alanine + L-Aspartate | cytosol | 3.4.13.18 | 1263084_._3_._peg_._939 or 1263084_._3_._peg_._816 | -
rxn12642_c: aminopeptidase | H2O + Ala-His ⇌ L-Alanine + L-Histidine | cytosol | 3.4.13.18 | 1263084_._3_._peg_._939 or 1263084_._3_._peg_._816 | -
rxn12636_c: methionyl aminopeptidase | H2O + H+ + met-L-ala-L ⇌ L-Alanine + L-Methionine | cytosol | - | 1263084_._3_._peg_._939 or 1263084_._3_._peg_._816 | -
rxn12635_c: aminopeptidase | H2O + Gly-Met ⇌ Glycine + L-Methionine | cytosol | 3.4.13.18 | 1263084_._3_._peg_._939 or 1263084_._3_._peg_._816 | -
rxn12845_c: Gly-Leu aminopeptidase | H2O + Gly-Leu ⇌ Glycine + L-Leucine | cytosol | 3.4.11.2 | 1263084_._3_._peg_._939 or 1263084_._3_._peg_._816 | -
rxn03094_c: Glycodeoxycholate amidohydrolase | H2O + Glycodeoxycholate ⇌ Glycine + Deoxycholate | cytosol | 3.5.1.24 | 1263084_._3_._peg_._1020 | -
rxn12645_c: methionyl aminopeptidase | H2O + gly-asn-L ⇌ Glycine + L-Asparagine | cytosol | - | 1263084_._3_._peg_._939 or 1263084_._3_._peg_._816 | -
rxn03095_c: Taurodeoxycholate amidohydrolase | H2O + Taurodeoxycholate ⇌ Taurine + Deoxycholate | cytosol | 3.5.1.24 | 1263084_._3_._peg_._1020 | -
rxn09310_c: thiazole phosphate synthesis | ATP + L-Tyrosine + L-Cysteine + 1-deoxy-D-xylulose5-phosphate → H2O + CO2 + PPi + AMP + L-Alanine + 2 H+ + 4-Methyl-5--2-phosphoethyl-thiazole + 4-Hydroxy-benzylalcohol | cytosol | - | 1263084_._3_._peg_._1642 | -
rxn06062_c: O-Acylcarnitine acylhydrolase | H2O + O-Acylcarnitine ⇌ Carboxylic acid + H+ + Carnitine | cytosol | 3.1.1.28 | 1263084_._3_._peg_._910 | -
rxn07056_c: rxn07056 | H2O + Amide ⇌ NH3 + Carboxylic acid | cytosol | 3.5.1.1, 3.5.1.12, 3.5.1.19 | 1263084_._3_._peg_._225 or 1263084_._3_._peg_._426 | -
rxn10297_c: isohexadecanoyl-lipoteichoic acid synthesis (n=24), linked, unsubstituted | 24 CDPglycerol + Diglucosyl-1,2 diisohexadecanoylglycerol ⇌ 24 CMP + 24 H+ + Isohexadecanoyllipoteichoic acid (n=24), linked, unsubstituted | cytosol | 2.7.8.12 | 1263084_._3_._peg_._1024 | -
rxn10324_c: isohexadecanoyl-lipoteichoic acid synthesis (n=24), unlinked, D-alanine substituted | 24 ATP + 24 D-Alanine + Isohexadecanoyllipoteichoic acid (n=24), linked, unsubstituted → 24 PPi + 24 AMP + 48 H+ + Isohexadecanoyllipoteichoic acid (n=24), linked, D-alanine substituted | cytosol | - | 1263084_._3_._peg_._1714 | -
rxn10306_c: isohexadecanoyl-lipoteichoic acid synthesis (n=24), linked, glucose substituted | 24 UDP-glucose + Isohexadecanoyllipoteichoic acid (n=24), linked, unsubstituted ⇌ 24 UDP + Isohexadecanoyllipoteichoic acid (n=24), linked, glucose substituted | cytosol | 2.4.1.52 | 1263084_._3_._peg_._1028 | -
rxn13783_c: DNA replication | → DNA replication | cytosol | - | (1263084_._3_._peg_._1207 or 1263084_._3_._peg_._1868) and (1263084_._3_._peg_._801 or 1263084_._3_._peg_._802) and 1263084_._3_._peg_._1019 and 1263084_._3_._peg_._1414 and 1263084_._3_._peg_._1415 and 1263084_._3_._peg_._1418 and 1263084_._3_._peg_._1419 and 1263084_._3_._peg_._1421 and 1263084_._3_._peg_._1662 and 1263084_._3_._peg_._1874 and 1263084_._3_._peg_._1875 and 1263084_._3_._peg_._1882 and 1263084_._3_._peg_._1894 and 1263084_._3_._peg_._201 and 1263084_._3_._peg_._202 and 1263084_._3_._peg_._508 and 1263084_._3_._peg_._779 and 1263084_._3_._peg_._87 and 1263084_._3_._peg_._93 | -
rxn03046_c: ATP:guanidinoethyyl-methyl-phosphate phosphotransferase | ATP + Guanidinoethyl methyl phosphate ⇌ ADP + H+ + N'-Phosphoguanidinoethyl methyl phosphate | cytosol | 2.7.3.7 | 1263084_._3_._peg_._253 | -
rxn00771_c: ATP:D-ribose-5-phosphate 1-phosphotransferase | ATP + H+ + ribose-5-phosphate ⇌ ADP + Ribose 1,5-bisphosphate | cytosol | 2.7.1.18 | 1263084_._3_._peg_._1155 | -
rxn10225_c: isohexadecanoyl-phosphatidate cytidylyltransferase | CTP + 1,2-diisohexadecanoyl-sn-glycerol 3-phosphate ⇌ PPi + H+ + CDP-1,2-diisohexadecanoylglycerol | cytosol | 2.7.7.41 | 1263084_._3_._peg_._602 | -
rxn10264_c: isohexadecanoyl-CDPdiacylglycerol:sn-glycerol-3-phosphate 3-phosphatidyltransferase | Glycerol-3-phosphate + CDP-1,2-diisohexadecanoylglycerol ⇌ CMP + Diisohexadecanoylphosphatidylglycerophosphate | cytosol | 2.7.8.5 | 1263084_._3_._peg_._899 | -
rxn03463_c: rxn03463 | CMP-N-acetylneuraminate + GT1a ⇌ CMP + H+ + GQ1 | cytosol | 2.4.99.8 | 1263084_._3_._peg_._809 | -
rxn03465_c: Acylneuraminyl hydrolase | Neu5Ac + GT1b ⇌ H2O + GQ1 | cytosol | 3.2.1.18 | 1263084_._3_._peg_._434 | -
rxn00816_c: Lactose galactohydrolase | H2O + LACT ⇌ D-Glucose + Galactose | cytosol | 3.2.1.108, 3.2.1.23 | 1263084_._3_._peg_._1503 or 1263084_._3_._peg_._1506 or (1263084_._3_._peg_._1501 or 1263084_._3_._peg_._1502) or 1263084_._3_._peg_._1506 | -
rxn08934_c: Maltodextrin glucosidase (maltopentaose) | H2O + Maltopentaose ⇌ D-Glucose + Maltotetraose | cytosol | - | 1263084_._3_._peg_._1751 | -
rxn08935_c: Maltodextrin glucosidase (maltohexaose) | H2O + Maltohexaose ⇌ D-Glucose + Maltopentaose | cytosol | - | 1263084_._3_._peg_._1751 | -
rxn08933_c: Maltodextrin glucosidase (maltotetraose) | H2O + Maltotetraose ⇌ D-Glucose + Amylotriose | cytosol | - | 1263084_._3_._peg_._1751 | -
rxn00223_c: D-glucose aldose-ketose-isomerase | D-Glucose ⇌ D-Fructose | cytosol | 5.3.1.5 | 1263084_._3_._peg_._1159 | -
rxn00547_c: ATP:D-fructose 6-phosphotransferase | ATP + D-Fructose ⇌ ADP + H+ + D-fructose-6-phosphate | cytosol | 2.7.1.1, 2.7.1.4 | 1263084_._3_._peg_._1428 | -
rxn00557_c: ITP:D-fructose-6-phosphate 1-phosphotransferase | ITP + D-fructose-6-phosphate ⇌ H+ + IDP + D-fructose-1,6-bisphosphate | cytosol | 2.7.1.11 | 1263084_._3_._peg_._1388 or 1263084_._3_._peg_._1619 | -
rxn00556_c: UTP:D-fructose-6-phosphate 1-phosphotransferase | UTP + D-fructose-6-phosphate ⇌ UDP + H+ + D-fructose-1,6-bisphosphate | cytosol | 2.7.1.11 | 1263084_._3_._peg_._1388 or 1263084_._3_._peg_._1619 | -
rxn04043_c: ADP:D-fructose-6-phosphate 1-phosphotransferase | ADP + D-fructose-6-phosphate ⇌ AMP + 2 H+ + D-fructose-1,6-bisphosphate | cytosol | 2.7.1.146 | 1263084_._3_._peg_._966 | -
rxn00554_c: CTP:D-fructose-6-phosphate 1-phosphotransferase | CTP + D-fructose-6-phosphate ⇌ H+ + CDP + D-fructose-1,6-bisphosphate | cytosol | 2.7.1.11 | 1263084_._3_._peg_._1388 or 1263084_._3_._peg_._1619 | -
rxn00546_c: D-Mannitol-1-phosphate:NAD+ 5-oxidoreductase | NAD + D-mannitol-1-phosphate ⇌ NADH + H+ + D-fructose-6-phosphate | cytosol | 1.1.1.17 | 1263084_._3_._peg_._1087 or 1263084_._3_._peg_._1087 | -
rxn00559_c: D-mannose-6-phosphate aldose-ketose-isomerase | D-mannose-6-phosphate ⇌ D-fructose-6-phosphate | cytosol | 5.3.1.8 | 1263084_._3_._peg_._1519 | -
rxn00558_c: D-glucose-6-phosphate aldose-ketose-isomerase | D-glucose-6-phosphate ⇌ D-fructose-6-phosphate | cytosol | 5.3.1.9 | 1263084_._3_._peg_._1159 | -
rxn08936_c: Maltodextrin glucosidase (maltoheptaose) | H2O + Maltoheptaose ⇌ D-Glucose + Maltohexaose | cytosol | - | 1263084_._3_._peg_._1751 | -
rxn09978_c: beta-glucosidase (methyl-alpha-D-glucoside) | H2O + alpha-Methyl-D-glucoside ⇌ D-Glucose + Methanol | cytosol | 3.2.1.21 | 1263084_._3_._peg_._434 | -
rxn09979_c: beta-glucosidase | H2O + beta-Methylglucoside ⇌ D-Glucose + Methanol | cytosol | 3.2.1.21 | 1263084_._3_._peg_._434 | -
rxn03462_c: Gal-beta1->3GalNAc-beta1->4Gal-beta1->4Glc-beta1->1'Cer galactohydrolase | H2O + GA1 ⇌ Galactose + GA2 | cytosol | 3.2.1.23 | 1263084_._3_._peg_._1506 | -
rxn06752_c: rxn06752 | H2O + GM2 ⇌ Neu5Ac + GA2 | cytosol | 3.2.1.18 | 1263084_._3_._peg_._434 | -
rxn06394_c: rxn06394 | Neu5Ac + LacCer ⇌ H2O + GM3 | cytosol | 3.2.1.18 | 1263084_._3_._peg_._434 | -
rxn03467_c: rxn03467 | H2O + GT1b ⇌ Neu5Ac + GD1b | cytosol | 3.2.1.18 | 1263084_._3_._peg_._434 | -
rxn06760_c: rxn06760 | Neu5Ac + GM1 ⇌ H2O + GD1a | cytosol | 3.2.1.18 | 1263084_._3_._peg_._434 | -
rxn03185_c: rxn03185 | CMP-N-acetylneuraminate + GD1a ⇌ CMP + H+ + GT1b | cytosol | 2.4.99.8 | 1263084_._3_._peg_._809 | -
rxn06759_c: rxn06759 | CMP-N-acetylneuraminate + GM1 ⇌ CMP + H+ + GD1b | cytosol | 2.4.99.8 | 1263084_._3_._peg_._809 | -
rxn05814_c: ATP:nucleoside-phosphate phosphotransferase | ATP + Nucleoside phosphate ⇌ ADP + NDP | cytosol | 2.7.4.4 | 1263084_._3_._peg_._804 | -
rxn08308_c: CDP-diacylglycerol synthetase (n-C14:1) | CTP + 1,2-ditetradec-7-enoyl-sn-glycerol 3-phosphate ⇌ PPi + H+ + CDP-1,2-ditetradec-7-enoylglycerol | cytosol | 2.7.7.41 | 1263084_._3_._peg_._602 | -
rxn09110_c: Phosphatidylglycerol synthase (n-C14:1) | Glycerol-3-phosphate + CDP-1,2-ditetradec-7-enoylglycerol ⇌ CMP + Phosphatidylglycerophosphate ditetradec-7-enoyl | cytosol | 2.7.8.5 | 1263084_._3_._peg_._899 | -
rxn05733_c: O3-acetyl-L-serine:thiosulfate 2-amino-2-carboxyethyltransferase (reducing, L-cysteine-forming) | H2S2O3 + O-Acetyl-L-serine + trdrd → Acetate + H+ + Sulfite + L-Cysteine + trdox | cytosol | 2.5.1.47, 2.5.1.49 | 1263084_._3_._peg_._627 | -
rxn08669_c: Glycerophosphodiester phosphodiesterase (Glycerophosphoglycerol) | H2O + Glycerophosphoglycerol ⇌ H+ + Glycerol-3-phosphate + Glycerol | cytosol | 3.1.4.46 | 1263084_._3_._peg_._1051 or 1263084_._3_._peg_._361 or 1263084_._3_._peg_._37 | -
rxn10262_c: isopentadecanoyl-CDPdiacylglycerol:sn-glycerol-3-phosphate 3-phosphatidyltransferase | Glycerol-3-phosphate + CDP-1,2-diisopentadecanoylglycerol ⇌ CMP + Diisopentadecanoylphosphatidylglycerophosphate | cytosol | 2.7.8.5 | 1263084_._3_._peg_._899 | -
rxn10263_c: anteisopentadecanoyl-CDPdiacylglycerol:sn-glycerol-3-phosphate 3-phosphatidyltransferase | Glycerol-3-phosphate + CDP-1,2-dianteisopentadecanoylglycerol ⇌ CMP + Dianteisopentadecanoylphosphatidylglycerophosphate | cytosol | 2.7.8.5 | 1263084_._3_._peg_._899 | -
rxn09111_c: Phosphatidylglycerol synthase (n-C16:0) | Glycerol-3-phosphate + CDP-1,2-dihexadecanoylglycerol ⇌ CMP + Phosphatidylglycerophosphate dihexadecanoyl | cytosol | 2.7.8.5 | 1263084_._3_._peg_._899 | -
rxn09114_c: Phosphatidylglycerol synthase (n-C18:1) | Glycerol-3-phosphate + CDP-1,2-dioctadec-11-enoylglycerol ⇌ CMP + Phosphatidylglycerophosphate dioctadec-11-enoyl | cytosol | 2.7.8.5 | 1263084_._3_._peg_._899 | -
rxn09113_c: Phosphatidylglycerol synthase (n-C18:0) | Glycerol-3-phosphate + CDP-1,2-dioctadecanoylglycerol ⇌ CMP + Phosphatidylglycerophosphate dioctadecanoyl | cytosol | 2.7.8.5 | 1263084_._3_._peg_._899 | -
rxn10260_c: anteisoheptadecanoyl-CDPdiacylglycerol:sn-glycerol-3-phosphate 3-phosphatidyltransferase | Glycerol-3-phosphate + CDP-1,2-dianteisoheptadecanoylglycerol ⇌ CMP + Dianteisoheptadecanoylphosphatidylglycerophosphate | cytosol | 2.7.8.5 | 1263084_._3_._peg_._899 | -
rxn10266_c: anteisoheptadecanoyl-Phosphatidylglycerophosphate phosphohydrolase | H2O + Dianteisoheptadecanoylphosphatidylglycerophosphate → Phosphate + H+ + Dianteisoheptadecanoylphosphatidylglycerol | cytosol | 3.1.3.27 | - | -
rxn10338_c: anteisoheptadecanoyl-cardiolipin synthase | 2 Dianteisoheptadecanoylphosphatidylglycerol → Glycerol + Anteisoheptadecanoylcardiolipin (B. subtilis) | cytosol | - | - | -
rxn09109_c: Phosphatidylglycerol synthase (n-C14:0) | Glycerol-3-phosphate + CDP-1,2-ditetradecanoylglycerol ⇌ CMP + Phosphatidylglycerophosphate ditetradecanoyl | cytosol | 2.7.8.5 | 1263084_._3_._peg_._899 | -
rxn10259_c: isoheptadecanoyl-CDPdiacylglycerol:sn-glycerol-3-phosphate 3-phosphatidyltransferase | Glycerol-3-phosphate + CDP-1,2-diisoheptadecanoylglycerol ⇌ CMP + Diisoheptadecanoylphosphatidylglycerophosphate | cytosol | 2.7.8.5 | 1263084_._3_._peg_._899 | -
rxn10265_c: isoheptadecanoyl-Phosphatidylglycerophosphate phosphohydrolase | H2O + Diisoheptadecanoylphosphatidylglycerophosphate → Phosphate + H+ + Diisoheptadecanoylphosphatidylglycerol | cytosol | 3.1.3.27 | - | -
rxn10337_c: isoheptadecanoyl-cardiolipin synthase | 2 Diisoheptadecanoylphosphatidylglycerol → Glycerol + Isoheptadecanoylcardiolipin (B. subtilis) | cytosol | - | - | -
rxn10261_c: isotetradecanoyl-CDPdiacylglycerol:sn-glycerol-3-phosphate 3-phosphatidyltransferase | Glycerol-3-phosphate + CDP-1,2-diisotetradecanoylglycerol ⇌ CMP + Diisotetradecanoylphosphatidylglycerophosphate | cytosol | 2.7.8.5 | 1263084_._3_._peg_._899 | -
rxn09108_c: Phosphatidylglycerol synthase (n-C12:0) | Glycerol-3-phosphate + CDP-1,2-didodecanoylglycerol ⇌ CMP + Phosphatidylglycerophosphate didodecanoyl | cytosol | 2.7.8.5 | 1263084_._3_._peg_._899 | -
rxn09112_c: Phosphatidylglycerol synthase (n-C16:1) | Glycerol-3-phosphate + CDP-1,2-dihexadec-9-enoylglycerol ⇌ CMP + Phosphatidylglycerophosphate dihexadec-9-enoyl | cytosol | 2.7.8.5 | 1263084_._3_._peg_._899 | -
rxn10205_c: isoheptadecanoyl-glycerol-3-phosphate O-acyltransferase | Glycerol-3-phosphate + fa11coa → CoA + 1-isoheptadecanoyl-sn-glycerol 3-phosphate | cytosol | 2.3.1.15 | - | -
rxn10214_c: isoheptadecanoyl-1-acylglycerol-3-phosphate O-acyltransferase | fa11coa + 1-isoheptadecanoyl-sn-glycerol 3-phosphate → CoA + H+ + 1,2-diisoheptadecanoyl-sn-glycerol 3-phosphate | cytosol | 2.3.1.51 | - | -
rxn10220_c: isoheptadecanoyl-phosphatidate cytidylyltransferase | CTP + 1,2-diisoheptadecanoyl-sn-glycerol 3-phosphate ⇌ PPi + H+ + CDP-1,2-diisoheptadecanoylglycerol | cytosol | 2.7.7.41 | 1263084_._3_._peg_._602 | -
rxn10226_c: isoheptadecanoyl-CDPdiacylglycerol-serine O-phosphatidyltransferase | L-Serine + CDP-1,2-diisoheptadecanoylglycerol → CMP + 2 H+ + Diisoheptadecanoylphosphatidylserine | cytosol | 2.7.8.8 | - | -
rxn10232_c: isoheptadecanoyl-phosphatidylserine decarboxylase | 2 H+ + Diisoheptadecanoylphosphatidylserine → CO2 + Diisoheptadecanoylphosphatidylethanolamine | cytosol | 4.1.1.65 | - | -
rxn10253_c: isoheptadecanoyl-Diacylglycerol kinase | ADP + 1,2-diisoheptadecanoyl-sn-glycerol 3-phosphate → ATP + 1,2-Diisoheptadecanoyl-sn-glycerol | cytosol | 2.7.1.107 | - | -
rxn10283_c: isoheptadecanoyl-UDP-glucosyltransferase (monoglucosyl) | UDP-glucose + 1,2-Diisoheptadecanoyl-sn-glycerol → UDP + Monoglucosyl-1,2 diisoheptadecanoylglycerol | cytosol | - | - | -
rxn10274_c: isoheptadecanoyl-UDP-glucosyltransferase (diglucosyl) | UDP-glucose + Monoglucosyl-1,2 diisoheptadecanoylglycerol → UDP + Diglucosyl-1,2 diisoheptadecanoylglycerol | cytosol | - | - | -
rxn10292_c: isoheptadecanoyl-lipoteichoic acid synthesis (n=24), linked, unsubstituted | 24 CDPglycerol + Diglucosyl-1,2 diisoheptadecanoylglycerol ⇌ 24 CMP + 24 H+ + Isoheptadecanoyllipoteichoic acid (n=24), linked, unsubstituted | cytosol | 2.7.8.12 | 1263084_._3_._peg_._1024 | -
rxn10301_c: isoheptadecanoyl-lipoteichoic acid synthesis (n=24), linked, glucose substituted | 24 UDP-glucose + Isoheptadecanoyllipoteichoic acid (n=24), linked, unsubstituted ⇌ 24 UDP + Isoheptadecanoyllipoteichoic acid (n=24), linked, glucose substituted | cytosol | 2.4.1.52 | 1263084_._3_._peg_._1028 | -
rxn10319_c: isoheptadecanoyl-lipoteichoic acid synthesis (n=24), unlinked, D-alanine substituted | 24 ATP + 24 D-Alanine + Isoheptadecanoyllipoteichoic acid (n=24), linked, unsubstituted → 24 PPi + 24 AMP + 48 H+ + Isoheptadecanoyllipoteichoic acid (n=24), linked, D-alanine substituted | cytosol | - | 1263084_._3_._peg_._1714 | -
rxn10310_c: isoheptadecanoyl-lipoteichoic acid synthesis (n=24), linked, N-acetylglucosamine substituted | 24 UDP-N-acetylglucosamine + Isoheptadecanoyllipoteichoic acid (n=24), linked, unsubstituted → 24 UDP + Isoheptadecanoyllipoteichoic acid (n=24), linked, N-acetyl-D-glucosamine | cytosol | 2.7.8.- | - | -
rxn10206_c: anteisoheptadecanoyl-glycerol-3-phosphate O-acyltransferase | Glycerol-3-phosphate + fa12coa → CoA + 1-anteisoheptadecanoyl-sn-glycerol 3-phosphate | cytosol | 2.3.1.15 | - | -
rxn10215_c: anteisoheptadecanoyl-1-acylglycerol-3-phosphate O-acyltransferase | fa12coa + 1-anteisoheptadecanoyl-sn-glycerol 3-phosphate → CoA + H+ + 1,2-dianteisoheptadecanoyl-sn-glycerol 3-phosphate | cytosol | 2.3.1.51 | - | -
rxn10221_c: anteisoheptadecanoyl-phosphatidate cytidylyltransferase | CTP + 1,2-dianteisoheptadecanoyl-sn-glycerol 3-phosphate ⇌ PPi + H+ + CDP-1,2-dianteisoheptadecanoylglycerol | cytosol | 2.7.7.41 | 1263084_._3_._peg_._602 | -
rxn10227_c: anteisoheptadecanoyl-CDPdiacylglycerol-serine O-phosphatidyltransferase | L-Serine + CDP-1,2-dianteisoheptadecanoylglycerol → CMP + 2 H+ + Dianteisoheptadecanoylphosphatidylserine | cytosol | 2.7.8.8 | - | -
rxn10233_c: anteisoheptadecanoyl-phosphatidylserine decarboxylase | 2 H+ + Dianteisoheptadecanoylphosphatidylserine → CO2 + Dianteisoheptadecanoylphosphatidylethanolamine | cytosol | 4.1.1.65 | - | -
rxn10254_c: anteisoheptadecanoyl-Diacylglycerol kinase | ADP + 1,2-dianteisoheptadecanoyl-sn-glycerol 3-phosphate → ATP + 1,2-Dianteisoheptadecanoyl-sn-glycerol | cytosol | 2.7.1.107 | - | -
rxn10284_c: anteisoheptadecanoyl-UDP-glucosyltransferase (monoglucosyl) | UDP-glucose + 1,2-Dianteisoheptadecanoyl-sn-glycerol → UDP + Monoglucosyl-1,2 dianteisoheptadecanoylglycerol | cytosol | - | - | -
rxn10275_c: anteisoheptadecanoyl-UDP-glucosyltransferase (diglucosyl) | UDP-glucose + Monoglucosyl-1,2 dianteisoheptadecanoylglycerol → UDP + Diglucosyl-1,2 dianteisoheptadecanoylglycerol | cytosol | - | - | -
rxn10293_c: anteisoheptadecanoyl-lipoteichoic acid synthesis (n=24), linked, unsubstituted | 24 CDPglycerol + Diglucosyl-1,2 dianteisoheptadecanoylglycerol ⇌ 24 CMP + 24 H+ + Anteisoheptadecanoyllipoteichoic acid (n=24), linked, unsubstituted | cytosol | 2.7.8.12 | 1263084_._3_._peg_._1024 | -
rxn10302_c: anteisoheptadecanoyl-lipoteichoic acid synthesis (n=24), linked, glucose substituted | 24 UDP-glucose + Anteisoheptadecanoyllipoteichoic acid (n=24), linked, unsubstituted ⇌ 24 UDP + Anteisoheptadecanoyllipoteichoic acid (n=24), linked, glucose substituted | cytosol | 2.4.1.52 | 1263084_._3_._peg_._1028 | -
rxn10320_c: anteisoheptadecanoyl-lipoteichoic acid synthesis (n=24), unlinked, D-alanine substituted | 24 ATP + 24 D-Alanine + Anteisoheptadecanoyllipoteichoic acid (n=24), linked, unsubstituted → 24 PPi + 24 AMP + 48 H+ + Anteisoheptadecanoyllipoteichoic acid (n=24), linked, D-alanine substituted | cytosol | - | 1263084_._3_._peg_._1714 | -
rxn10311_c: anteisoheptadecanoyl-lipoteichoic acid synthesis (n=24), linked, N-acetylglucosamine substituted | 24 UDP-N-acetylglucosamine + Anteisoheptadecanoyllipoteichoic acid (n=24), linked, unsubstituted → 24 UDP + Anteisoheptadecanoyllipoteichoic acid (n=24), linked, N-acetyl-D-glucosamine | cytosol | 2.7.8.- | - | -
rxn08822_c: Lysophospholipase L2 (2-acylglycerophosphotidate, n-C18:0) | 2 H+ + Glycerol-3-phosphate + ocdca → H2O + 2-octadecanoyl-sn-glycerol 3-phosphate | cytosol | 3.1.1.5 | - | -
rxn09128_c: Phospholipase A1 (phosphatidate, n-C18:0) (periplasm) | H+ + ocdca + 2-octadecanoyl-sn-glycerol 3-phosphate → H2O + 1,2-dioctadecanoyl-sn-glycerol 3-phosphate | cytosol | 3.1.1.32 | - | -
rxn08311_c: CDP-diacylglycerol synthetase (n-C18:0) | CTP + 1,2-dioctadecanoyl-sn-glycerol 3-phosphate ⇌ PPi + H+ + CDP-1,2-dioctadecanoylglycerol | cytosol | 2.7.7.41 | 1263084_._3_._peg_._602 | -
rxn08299_c: diacylglycerol kinase (n-C18:0) | ADP + 1,2-dioctadecanoyl-sn-glycerol 3-phosphate → ATP + 1,2-Diacyl-sn-glycerol dioctadecanoyl | cytosol | 2.7.1.107 | - | -
rxn10282_c: stearoyl-UDP-glucosyltransferase (monoglucosyl) | UDP-glucose + 1,2-Diacyl-sn-glycerol dioctadecanoyl → UDP + Monoglucosyl-1,2 distearoylglycerol | cytosol | - | - | -
rxn10273_c: stearoyl-UDP-glucosyltransferase (diglucosyl) | UDP-glucose + Monoglucosyl-1,2 distearoylglycerol → UDP + Diglucosyl-1,2 distearoylglycerol | cytosol | - | - | -
rxn10291_c: stearoyl-lipoteichoic acid synthesis (n=24), linked, unsubstituted | 24 CDPglycerol + Diglucosyl-1,2 distearoylglycerol ⇌ 24 CMP + 24 H+ + Stearoyllipoteichoic acid (n=24), linked, unsubstituted | cytosol | 2.7.8.12 | 1263084_._3_._peg_._1024 | -
rxn10300_c: stearoyl-lipoteichoic acid synthesis (n=24), linked, glucose substituted | 24 UDP-glucose + Stearoyllipoteichoic acid (n=24), linked, unsubstituted ⇌ 24 UDP + Stearoyllipoteichoic acid (n=24), linked, glucose substituted | cytosol | 2.4.1.52 | 1263084_._3_._peg_._1028 | -
rxn10318_c: stearoyl-lipoteichoic acid synthesis (n=24), unlinked, D-alanine substituted | 24 ATP + 24 D-Alanine + Stearoyllipoteichoic acid (n=24), linked, unsubstituted → 24 PPi + 24 AMP + 48 H+ + Stearoyllipoteichoic acid (n=24), linked, D-alanine substituted | cytosol | - | 1263084_._3_._peg_._1714 | -
rxn10309_c: stearoyl-lipoteichoic acid synthesis (n=24), linked, N-acetylglucosamine substituted | 24 UDP-N-acetylglucosamine + Stearoyllipoteichoic acid (n=24), linked, unsubstituted → 24 UDP + Stearoyllipoteichoic acid (n=24), linked, N-acetyl-D-glucosamine | cytosol | 2.7.8.- | - | -
rxn08976_c: quinone reductase | NADH + H+ + 2-Demethylmenaquinone 8 ⇌ NAD + 2-Demethylmenaquinol 8 | cytosol | 1.6.5.2, 1.6.5.3 | 1263084_._3_._peg_._1507 or 1263084_._3_._peg_._267 | -
rxn02687_c: rxn02687 | NAD + (R)-Mandelate ⇌ NADH + H+ + Benzoylformate | cytosol | 1.1.1.379, 1.2.1.- | 1263084_._3_._peg_._1681 | -
rxn03509_c: 2-Aryl-2-methylmalonate carboxy-lyase | H+ + 2-Aryl-2-methylmalonate ⇌ CO2 + 2-Arylpropionate | cytosol | 4.1.1.76 | 1263084_._3_._peg_._77 | -
rxn02703_c: ATP:sedoheptulose 1-phosphotransferase | ATP + Volemulose ⇌ ADP + Sedoheptulose 1-phosphate | cytosol | 2.7.1.3 | 1263084_._3_._peg_._1587 | -
rxn08521_c: reduced-riboflavin:NAD+ oxidoreductase | NADH + 2 H+ + Riboflavin ⇌ NAD + Reduced riboflavin | cytosol | 1.5.1.30, 1.5.1.41 | 1263084_._3_._peg_._812 | -
rxn10060_c: NAD kinase (dTTP) | NAD + TTP ⇌ NADP + H+ + dTDP | cytosol | 2.7.1.23 | 1263084_._3_._peg_._229 or 1263084_._3_._peg_._914 | -
rxn12638_c: methionyl aminopeptidase | H2O + gly-pro-L → Glycine + L-Proline | cytosol | - | 1263084_._3_._peg_._939 or 1263084_._3_._peg_._816 | -
rxn10222_c: isotetradecanoyl-phosphatidate cytidylyltransferase | CTP + 1,2-diisotetradecanoyl-sn-glycerol 3-phosphate ⇌ PPi + H+ + CDP-1,2-diisotetradecanoylglycerol | cytosol | 2.7.7.41 | 1263084_._3_._peg_._602 | -
rxn08792_c: lactate oxidation | L-Lactate + Ubiquinone-8 → Pyruvate + Ubiquinol-8 | cytosol | 1.1.2.3 | 1263084_._3_._peg_._1796 or 1263084_._3_._peg_._414 or 1263084_._3_._peg_._495 | -